Tetrahydrobiopterin metabolism in Staphylococcus aureus M0408
Subsystem of AGORA2 Staphylococcus aureus M0408, a genome-scale metabolic model of Staphylococcus aureus M0408, version 2.01. It holds 3 reactions and 2 genes.

1. 6, 7-Dihydropteridine Reductase (DHPR), EC 1.5.1.34
   6,7-dihydrobiopterin + proton + Nicotinamide adenine dinucleotide - reduced → Nicotinamide adenine dinucleotide + 5,6,7,8-tetrahydrobiopterin  (cytosol)
   Genes: SYY_RS08755

2. GTP Cyclohydrolase I (GTPCI), EC 3.5.4.16
   GTP + Water → 7,8-dihydroneopterin 3-triphosphate(4-) + Formate + proton  (cytosol)
   Genes: 1157028.3.2655_2.peg

3. NADPH:6, 7-Dihydropteridine Oxidoreductase Ec:1.5.1.34 (r0398)
   6,7-dihydrobiopterin + proton + Nicotinamide adenine dinucleotide phosphate - reduced → Nicotinamide adenine dinucleotide phosphate + 5,6,7,8-tetrahydrobiopterin  (cytosol)
   Genes: SYY_RS08755